Organism: Bos taurus
Category: Metabolite Pathway / Metabolic
Propagated by homology from SMP0035716

## Description
A triglyceride (TG, triacylglycerol, TAG, or triacylglyceride) is an ester derived from glycerol and three fatty acids. Triglycerides are the main constituents of body fat in humans and other animals, as well as vegetable fat. They are also present in the blood to enable the bidirectional transference of adipose fat and blood glucose from the liver, and are a major component of human skin oils (Wikipedia). De novo biosynthesis of triglycerides is also known as the phosphatidic acid pathway, and it is mainly associated with the liver and adipose tissue. All membrane-localized enzymes are coloured dark green in the image. First, dihydroxyacetone phosphate (or glycerone phosphate) from glycolysis is used by the cytosolic enzyme glycerol-3-phosphate dehydrogenase [NAD(+)] to synthesize sn-glycerol 3-phosphate. Second, the mitochondrial outer membrane enzyme glycerol-3-phosphate acyltransferase esterifies an acyl-group to the sn-1 position of sn-glycerol 3-phosphate to form 1-acyl-sn-glycerol 3-phosphate (lysophosphatidic acid or LPA). The next three steps are localized to the endoplasmic reticulum membrane. The enzyme 1-acyl-sn-glycerol-3-phosphate acyltransferase converts LPA into phosphatidic acid (1,2-diacyl-sn-glycerol 3-phosphate) by esterifying an acyl-group to the sn-2 position of the glycerol backbone. Next, magnesium-dependent phosphatidate phosphatase catalyzes the conversion of phosphatidic acid into diacylglycerol. Last, the enzyme diacylglycerol O-acyltransferase synthesizes triacylglycerol from diacylglycerol and a fatty acyl-CoA.

## Steps
1. NADH + Dihydroxyacetone phosphate + Hydrogen Ion => NAD + Glycerol 3-phosphate; catalyst: Glycerol-3-phosphate dehydrogenase [NAD(+)], cytoplasmic (GPD1)
2. Heneicosanoyl-CoA + Glycerol 3-phosphate => Coenzyme A + LPA(21:0/0:0); catalyst: Dihydroxyacetone phosphate acyltransferase (GNPAT)
3. Transport: LPA(21:0/0:0) [Mitochondrial Outer Membrane] => LPA(21:0/0:0) [Endoplasmic Reticulum Membrane]
4. LPA(21:0/0:0) + Isotridecanoyl-CoA => Coenzyme A + PA(21:0/i-13:0); catalyst: 1-acyl-sn-glycerol-3-phosphate acyltransferase alpha (AGPAT1)
5. PA(21:0/i-13:0) + Water => Phosphate + DG(21:0/i-13:0/0:0); catalyst: Lipin 1 (LPIN1)
6. Isononadecanoyl-CoA + DG(21:0/i-13:0/0:0) => Coenzyme A + TG(21:0/i-13:0/i-19:0); catalyst: Diacylglycerol O-acyltransferase 1 (DGAT1)

## Linked pathways
Glycolysis via Dihydroxyacetone phosphate

## Proteins
Glycerol-3-phosphate dehydrogenase [NAD(+)], cytoplasmic (GPD1, Q5EA88); Dihydroxyacetone phosphate acyltransferase (GNPAT, A4IF87); Lipin 1 (LPIN1, E1BPE8); Diacylglycerol O-acyltransferase 1 (DGAT1, Q8MK44); 1-acyl-sn-glycerol-3-phosphate acyltransferase alpha (AGPAT1, Q95JH2)

## Metabolites
Coenzyme A; DG(21:0/i-13:0/0:0); Dihydroxyacetone phosphate; Glycerol 3-phosphate; Heneicosanoyl-CoA; Hydrogen Ion; Isononadecanoyl-CoA; Isotridecanoyl-CoA; LPA(21:0/0:0); NAD; NADH; PA(21:0/i-13:0); Phosphate; TG(21:0/i-13:0/i-19:0); Water

## References
PMID 8944226, PMID 16305752, PMID 11860120, PMID 19393038, PMID 11827942, PMID 12077321

Pathway: De Novo Triacylglycerol Biosynthesis TG(21:0/i-13:0/i-19:0) (SMP0109700, PW110743)